Starch and sucrose metabolism in Actinotignum schaalii
Subsystem of 59505.5 (emmamglass/ProbioticsAndWomensHealth), a genome-scale metabolic model of Actinotignum schaalii. It holds 12 reactions and 20 genes.
The model file names no subsystems; reactions are grouped by the subsystem or pathway that their identifiers have in BiGG, VMH, KEGG or MetaCyc, so a group may be only a fragment of its pathway.
Identifiers like now:GBF35_11770 are KEGG genes, often of other species, which seem to stand in for this genome's matching genes.

1. D-Glucoside glucohydrolase, EC 3.2.1.21
   D-Glucoside + H2O <=> D-Glucose + ROH  (cytosol)
   Genes: now:GBF35_11770 or psei:GCE65_08370 or noa:BKM31_32915

2. Cellobiose Glucohydrolase, EC 3.2.1.21
   CELB + H2O <=> 2 beta-D-Glucose  (cytosol)
   Genes: now:GBF35_11770 or psei:GCE65_08370 or noa:BKM31_32915

3. Maltose alpha-D-glucosylmutase, EC 5.4.99.16
   Maltose <=> TRHL  (cytosol)
   Genes: asg:FB03_08570

4. beta-D-Glucose 1-phosphate 1,6-phosphomutase, EC 5.4.2.6
   beta-D-Glucose 1-phosphate <=> beta-D-Glucose 6-phosphate  (cytosol)
   Genes: tbh:Tbon_00840

5. maltose glucohydrolase, EC 3.2.1.20
   H2O + Maltose <=> 2 ALPHA-D-GLUCOSE  (cytosol)
   Genes: asg:FB03_05870 or asg:FB03_08535

6. R06088, EC 3.2.1.20, 3.2.1.26, 3.2.1.48
   H2O + Sucrose <=> ALPHA-D-GLUCOSE + FRUCTOSE  (cytosol)
   Genes: asg:FB03_05870 or kpj:N559_3834 or asg:FB03_08535 or asg:FB03_00225 or asg:FB03_08775

7. Hexokinase, EC 2.7.1.1, 2.7.1.4
   FRUCTOSE + ATP <=> ADP + H+ + 6-O-phosphonato-beta-D-fructofuranose  (cytosol)
   Genes: asg:FB03_04480 or asg:FB03_00725 or asg:FB03_08705

8. Adenosine Diphosphate Glucose Pyrophosphorylase, EC 2.7.7.27
   Glucose-1-phosphate + ATP => ADPglucose + PPi  (cytosol)
   Genes: asg:FB03_01805

9. 1,4-alpha-D-Glucan:orthophosphate alpha-D-glucosyltransferase, EC 2.4.1.1
   Amylose + Glucose-1-phosphate <=> Phosphate + Starch  (cytosol)
   Genes: mlu:Mlut_11750 or asg:FB03_00215 or bfa:Bfae_06650 or asg:FB03_05840

10. ATP:alpha-maltose 1-phosphotransferase, EC 2.7.1.175
   ATP + Maltose <=> 4-O-alpha-D-glucopyranosyl-1-O-phosphonato-alpha-D-glucopyranose + ADP + H+  (cytosol)
   Genes: tpyo:X956_07825

11. R06212, EC 2.7.1.69
   Protein N-pros-phosphohistidine + Sucrose <=> Protein histidine + 6-Phosphosucrose  (cytosol)
   Genes: bhk:B4U37_20805

12. Beta-Fructofuranosidase, EC 3.2.1.26
   6-Phosphosucrose + H2O <=> D-glucose-6-phosphate + D-Fructose  (cytosol)
   Genes: kpj:N559_3834 or asg:FB03_00225 or asg:FB03_08775